Inositol phosphate metabolism - Burkholderia pseudomallei NCTC 13179
KEGG pathway bpk00562
Organism: Burkholderia pseudomallei NCTC 13179 (Prokaryotes > Bacteria > Betaproteobacteria > Burkholderia)
The steps and any description are KEGG's general ones. This genome's genes are matched to them by orthology.
Class: Metabolism > Carbohydrate metabolism

Reactions:
* 1D-myo-Inositol 3-phosphate => myo-Inositol. 1D-myo-Inositol 3-phosphate + H2O <=> myo-Inositol + Orthophosphate (R01187, EC 3.1.3.25). Catalysed by myo-inositol-1(or 4)-monophosphatase: BBK_2708.
* 1-Phosphatidyl-D-myo-inositol => Inositol 1-phosphate. 1-Phosphatidyl-D-myo-inositol + H2O <=> Inositol 1-phosphate + 1,2-Diacyl-sn-glycerol (R03332, EC 3.1.4.3). Catalysed by phospholipase C: BBK_2553, BBK_3373, BBK_5201, BBK_1125, BBK_5785.
* Inositol 1-phosphate => myo-Inositol. Inositol 1-phosphate + H2O <=> myo-Inositol + Orthophosphate (R01185, EC 3.1.3.25). Catalysed by myo-inositol-1(or 4)-monophosphatase: BBK_2708.
* myo-Inositol <=> 2,4,6/3,5-Pentahydroxycyclohexanone. myo-Inositol + NAD+ <=> 2,4,6/3,5-Pentahydroxycyclohexanone + NADH + H+ (R01183, EC 1.1.1.18). Catalysed by myo-inositol 2-dehydrogenase / D-chiro-inositol 1-dehydrogenase: BBK_34, idhA (BBK_35).
* 2,4,6/3,5-Pentahydroxycyclohexanone <=> 3D-3,5/4-Trihydroxycyclohexane-1,2-dione. 2,4,6/3,5-Pentahydroxycyclohexanone <=> 3D-3,5/4-Trihydroxycyclohexane-1,2-dione + H2O (R02782, EC 4.2.1.44). Catalysed by inosose dehydratase: BBK_42.
* 3D-3,5/4-Trihydroxycyclohexane-1,2-dione => 5-Deoxy-D-glucuronate. 3D-3,5/4-Trihydroxycyclohexane-1,2-dione + H2O <=> 5-Deoxy-D-glucuronate (R08603, EC 3.7.1.22). Catalysed by 3D-(3,5/4)-trihydroxycyclohexane-1,2-dione acylhydrolase (decyclizing): BBK_41.
* 5-Deoxy-D-glucuronate <=> 2-Deoxy-5-keto-D-gluconic acid (R08503, EC 5.3.1.30). Catalysed by 5-deoxy-glucuronate isomerase: BBK_43.
* 2-Deoxy-5-keto-D-gluconic acid => 2-Deoxy-5-keto-D-gluconic acid 6-phosphate. 2-Deoxy-5-keto-D-gluconic acid + ATP <=> 2-Deoxy-5-keto-D-gluconic acid 6-phosphate + ADP (R05661, EC 2.7.1.92). Catalysed by 5-dehydro-2-deoxygluconokinase: BBK_40.
* 3-Oxopropanoate => Acetyl-CoA. 3-Oxopropanoate + CoA + NAD+ <=> Acetyl-CoA + CO2 + NADH + H+ (R00705, EC 1.2.1.18, 1.2.1.27). Catalysed by malonate-semialdehyde dehydrogenase (acetylating) / methylmalonate-semialdehyde dehydrogenase: mmsA (BBK_3743), mmsA (BBK_3872), mmsA (BBK_1444).
* 3-Oxopropanoate => Acetyl-CoA. 3-Oxopropanoate + CoA + NADP+ <=> Acetyl-CoA + CO2 + NADPH + H+ (R00706, EC 1.2.1.18). Catalysed by malonate-semialdehyde dehydrogenase (acetylating) / methylmalonate-semialdehyde dehydrogenase: mmsA.
* Glycerone phosphate => D-Glyceraldehyde 3-phosphate. D-Glyceraldehyde 3-phosphate <=> Glycerone phosphate (R01015, EC 5.3.1.1). Catalysed by triosephosphate isomerase (TIM): tpiA (BBK_325).
* myo-Inositol 4-phosphate => myo-Inositol. myo-Inositol 4-phosphate + H2O <=> myo-Inositol + Orthophosphate (R01186, EC 3.1.3.25). Catalysed by myo-inositol-1(or 4)-monophosphatase: BBK_2708.
* 1D-chiro-Inositol <=> 1-Keto-D-chiro-inositol. 1D-chiro-Inositol + NAD+ <=> 1-Keto-D-chiro-inositol + NADH + H+ (R09951, EC 1.1.1.369). Catalysed by myo-inositol 2-dehydrogenase / D-chiro-inositol 1-dehydrogenase: BBK_34, idhA.
